output_orthofinder_from_LF82 (PaulineGHG/aucomana): L-methionine biosynthesis II (plants)
Organism: an organism or community that the file does not name
4 reactions and 4 genes.

1. Homoserine kinase (HOMOSERKIN-RXN)
   L-homoserine + ATP → H+ + O-phospho-L-homoserine + ADP  (cytosol)
   Genes: ECIAI1_0003

2. Cystathionine gamma-synthase (CYSPH-RXN)
   L-cysteine + O-phospho-L-homoserine → L-cystathionine + phosphate  (cytosol)
   Genes: ECIAI1_4148

3. Beta-cystathionase (RXN-15131)
   L-cystathionine → 2-aminoprop-2-enoate + L-homocysteine  (cytosol)
   Genes: ECIAI1_3156

4. Methionine synthase (HOMOCYSMET-RXN)
   5-methyltetrahydropteroyl tri-L-glutamate + L-homocysteine → tetrahydropteroyl tri-L-glutamate + L-methionine  (cytosol)
   Genes: ECIAI1_4241